Lactobacillus plantarum 16 (Tjmoutinho/Lactobacillus): Ubiquinone and other terpenoid-quinone biosynthesis
Organism: Lactiplantibacillus plantarum 16
7 reactions and 8 genes.
The model file names no subsystems; reactions are grouped by the subsystem or pathway that their identifiers have in BiGG, VMH, KEGG or MetaCyc, so a group may be only a fragment of its pathway.

- 2-Oxoglutarate + L-Tyrosine ⇌ L-Glutamate + p-hydroxyphenylpyruvate in the cytosol. L-Tyrosine:2-oxoglutarate aminotransferase (EC 2.6.1.1, 2.6.1.5, 2.6.1.57), encoded by (1327988_._3_._peg_._1025 or 1327988_._3_._peg_._1116 or 1327988_._3_._peg_._1118 or 1327988_._3_._peg_._1386 or 1327988_._3_._peg_._2177 or 1327988_._3_._peg_._2178 or 1327988_._3_._peg_._715) or 1327988_._3_._peg_._2083.
- S-Adenosyl-L-methionine + 2-Octaprenyl-6-methoxy-1,4-benzoquinone → S-Adenosyl-homocysteine + H+ + 2-Octaprenyl-3-methyl-6-methoxy-1,4-benzoquinone in the cytosol. rxn03397_c (EC 2.1.1.201), no gene assigned.
- NADPH + O2 + H+ + 2-Octaprenyl-3-methyl-6-methoxy-1,4-benzoquinone → H2O + NADP + 2-Octaprenyl-3-methyl-5-hydroxy-6-methoxy-1,4-benzoquinone in the cytosol. 2-Octaprenyl-3-methyl-6-methoxy-1,4-benzoquinone ,NADPH2:oxygen oxidoreductase (EC 1.14.13.-), no gene assigned.
- S-Adenosyl-L-methionine + 2-Octaprenyl-3-methyl-5-hydroxy-6-methoxy-1,4-benzoquinone → S-Adenosyl-homocysteine + H+ + Ubiquinone-8 in the cytosol. 3-demethylubiquinone-9 3-o-methyltransferase (EC 2.1.1.64), no gene assigned.
- 4-Hydroxybenzoate + Farnesylfarnesylgeraniol → PPi + H+ + 3-Octaprenyl-4-hydroxybenzoate in the cytosol. all-trans-octaprenyl-diphosphate:4-hydroxybenzoate 3-octaprenyltransferase (EC 2.5.1.-, 2.5.1.39), no gene assigned.
- H+ + 3-Octaprenyl-4-hydroxybenzoate → CO2 + 2-Octaprenylphenol in the cytosol. 3-octaprenyl-4-hydroxybenzoate carboxy-lyase (EC 4.1.1.-), no gene assigned.
- S-Adenosyl-L-methionine + 2-Octaprenyl-6-hydroxyphenol → S-Adenosyl-homocysteine + H+ + 2-Octaprenyl-6-methoxyphenol in the cytosol. S-adenosyl-L-methionine:3-(all-trans-octaprenyl)benzene-1,2-diol 2-O-methyltransferase (EC 2.1.1.222), no gene assigned.